L-cysteine biosynthesis IX (Trichomonas vaginalis) in an organism or community that the file does not name
Subsystem of filtered-Reactions.tbl (DriesClose/Validation-PaRMMoSaHN), a genome-scale metabolic model of an organism or community that the file does not name. It holds 3 reactions and 3 genes.

1. O3-acetyl-L-serine:hydrogen-sulfide 2-amino-2-carboxyethyltransferase, EC 2.5.1.47
   O-Acetyl-L-serine + H2S => Acetate + L-Cysteine  (cytosol)
   Genes: KDHFCO_02640 or KDHFCO_09210

2. 3-Phosphoserine:2-oxoglutarate aminotransferase, EC 2.6.1.52
   2-Oxoglutarate + phosphoserine <=> L-Glutamate + 3-Phosphonooxypyruvate  (cytosol)
   Genes: KDHFCO_03005

3. O-Phospho-4-hydroxy-L-threonine:2-oxoglutarate aminotransferase, EC 2.6.1.52
   2-Oxoglutarate + 4-(Phosphonooxy)-threonine <=> L-Glutamate + 2-Oxo-3-hydroxy-4-phosphobutanoate  (cytosol)
   Genes: KDHFCO_03005